Oxidative Phosphorylation in Marinobacter salarius
Subsystem of KBase model GCF_000831005.1, a genome-scale metabolic model of Marinobacter salarius. It holds 8 reactions and 11 genes.
The model file names no subsystems; reactions are grouped by the subsystem or pathway that their identifiers have in BiGG, VMH, KEGG or MetaCyc, so a group may be only a fragment of its pathway.

reaction | equation | compartment | EC | gene rule | PMID
rxn10118_c0: hydrogenase (ubiquinone-8: 2 protons) | 2 H+ [cytosol] + H2 [cytosol] + Ubiquinone-8 [cytosol] -> 2 H+ [extracellular space] + Ubiquinol-8 [cytosol] | several | 1.18.99.1 | AU15_RS07685 | -
rxn10126_c0: succinate dehyrdogenase | FADH2 + Ubiquinone-8 -> FAD + H+ + Ubiquinol-8 | cytosol | - | AU15_RS06785 or AU15_RS06770 or AU15_RS06775 | -
rxn08976_c0: quinone reductase | NADH + H+ + 2-Demethylmenaquinone 8 -> NAD + 2-Demethylmenaquinol 8 | cytosol | 1.6.5.2, 1.6.5.3 | AU15_RS04480 | -
rxn10125_c0: NAD(P) transhydrogenase | NADH [cytosol] + NADP [cytosol] + 2 H+ [extracellular space] <-> NAD [cytosol] + NADPH [cytosol] + 2 H+ [cytosol] | several | 1.6.1.1 | AU15_RS05225 and AU15_RS05220 | -
rxn08971_c0: NADH dehydrogenase (menaquinone-8 & 0 protons) | NADH + H+ + Menaquinone 8 -> NAD + Menaquinol 8 | cytosol | 1.6.5.3 | AU15_RS04480 | -
rxn10121_c0: Nitrate reductase (Menaquinol-8) | 2 H+ [cytosol] + Nitrate [cytosol] + Menaquinol 8 [cytosol] <-> H2O [cytosol] + 2 H+ [extracellular space] + Nitrite [cytosol] + Menaquinone 8 [cytosol] | several | - | AU15_RS04785 | -
rxn08557_c0: glycerol-3-phosphate dehydrogenase (menaquinone-8) | Glycerol-3-phosphate + Menaquinone 8 -> Glycerone-phosphate + Menaquinol 8 | cytosol | 1.1.99.5 | AU15_RS15335 | -
rxn10806_c0: cytochrome oxidase bd (menaquinol-8: 2 protons) | 0.5 O2 [cytosol] + 2 H+ [cytosol] + Menaquinol 8 [cytosol] -> H2O [cytosol] + 2 H+ [extracellular space] + Menaquinone 8 [cytosol] | several | - | AU15_RS19655 or AU15_RS07685 or AU15_RS07680 or AU15_RS06770 | -